One subsystem of KBase model GCF_000215105.1, a genome-scale metabolic model of Isoptericola variabilis 225: 45 reactions and 36 genes.
The model file names no subsystems; reactions are grouped by the subsystem or pathway that their identifiers have in BiGG, VMH, KEGG or MetaCyc, so a group may be only a fragment of its pathway.

1. ATP:CMP phosphotransferase, EC 2.7.4.14, 2.7.4.25
   ATP + CMP + H+ ⇌ ADP + CDP  (cytosol)
   Genes: ISOVA_RS07575

2. 2'-Deoxycytidine diphosphate:oxidized-thioredoxin 2'-oxidoreductase, EC 1.17.4.1
   CDP + trdrd → H2O + dCDP + trdox  (cytosol)
   Genes: ISOVA_RS11480 and ISOVA_RS11485 and ISOVA_RS11490

3. ATP:dCDP phosphotransferase, EC 2.7.4.6
   ATP + dCDP ⇌ ADP + dCTP  (cytosol)
   Genes: ISOVA_RS05930

4. dCTP aminohydrolase, EC 3.5.4.13
   H2O + H+ + dCTP → NH3 + dUTP  (cytosol)
   Genes: ISOVA_RS01425

5. ATP:dUDP phosphotransferase, EC 2.7.4.6
   ATP + dUDP ⇌ ADP + dUTP  (cytosol)
   Genes: ISOVA_RS05930

6. dUTP nucleotidohydrolase, EC 3.6.1.19, 3.6.1.23
   H2O + dUTP → PPi + 2 H+ + dUMP  (cytosol)
   Genes: ISOVA_RS08990

7. ATP:deoxyuridine 5'-phosphotransferase, EC 2.7.1.21
   ATP + Deoxyuridine ⇌ ADP + H+ + dUMP  (cytosol)
   Genes: ISOVA_RS10440 and ISOVA_RS09020

8. 2'-Deoxyuridine 5'-monophosphate phosphohydrolase, EC 3.1.3.5
   H2O + dUMP → Phosphate + Deoxyuridine  (cytosol)
   Genes: (ISOVA_RS14850 and ISOVA_RS01730) or ISOVA_RS07245

9. deoxyuridine:orthophosphate 2-deoxy-D-ribosyltransferase, EC 2.4.2.1, 2.4.2.23, 2.4.2.3
   Phosphate + Deoxyuridine ⇌ Uracil + deoxyribose-1-phosphate  (cytosol)
   Genes: ISOVA_RS04910

10. uracil hydro-lyase (adding D-ribose 5-phosphate;pseudouridine-5'-phosphate-forming), EC 3.2.-.-, 4.2.1.70
   Uracil + ribose-5-phosphate → H2O + Pseudouridine 5'-phosphate  (cytosol)
   Genes: (ISOVA_RS03460 and ISOVA_RS06150) or (ISOVA_RS03545 and ISOVA_RS07570 and ISOVA_RS06545)

11. UMP:diphosphate phospho-alpha-D-ribosyltransferase, EC 2.4.2.9
   Uracil + PRPP → PPi + H+ + UMP  (cytosol)
   Genes: ISOVA_RS08105 and ISOVA_RS14005

12. Uridine 5'-monophosphate phosphohydrolase, EC 3.1.3.5
   H2O + UMP → Phosphate + Uridine  (cytosol)
   Genes: ISOVA_RS14850 and ISOVA_RS01730

13. GTP:uridine 5'-phosphotransferase, EC 2.7.1.48
   GTP + Uridine ⇌ GDP + H+ + UMP  (cytosol)
   Genes: ISOVA_RS06775

14. ATP:uridine 5'-phosphotransferase, EC 2.7.1.48
   ATP + Uridine ⇌ ADP + H+ + UMP  (cytosol)
   Genes: ISOVA_RS06775

15. ITP:uridine 5'-phosphotransferase, EC 2.7.1.48
   ITP + Uridine ⇌ H+ + IDP + UMP  (cytosol)
   Genes: ISOVA_RS06775

16. ITP:cytidine 5'-phosphotransferase, EC 2.7.1.48
   ITP + Cytidine ⇌ CMP + H+ + IDP  (cytosol)
   Genes: ISOVA_RS07575

17. ATP:UMP phosphotransferase, EC 2.7.4.14, 2.7.4.22, 2.7.4.4
   ATP + H+ + UMP → ADP + UDP  (cytosol)

18. thymidine:phosphate deoxy-alpha-D-ribosyltransferase, EC 2.4.2.2, 2.4.2.4
   Phosphate + Thymidine ⇌ Thymine + deoxyribose-1-phosphate  (cytosol)
   Genes: ISOVA_RS04870

19. 5,10-Methylenetetrahydrofolate:dUMP C-methyltransferase, EC 2.1.1.45
   5-10-Methylenetetrahydrofolate + dUMP → dTMP + Dihydrofolate  (cytosol)
   Genes: ISOVA_RS12915

20. Thymidylate 5'-phosphohydrolase, EC 3.1.3.35, 3.1.3.5
   H2O + dTMP → Phosphate + Thymidine  (cytosol)
   Genes: ISOVA_RS14850 and ISOVA_RS01730

21. ATP:thymidine 5'-phosphotransferase, EC 2.7.1.21
   ATP + Thymidine ⇌ ADP + H+ + dTMP  (cytosol)
   Genes: ISOVA_RS09020 and ISOVA_RS10440

22. ATP:dTMP phosphotransferase, EC 2.7.4.12, 2.7.4.13, 2.7.4.9
   ATP + H+ + dTMP ⇌ ADP + dTDP  (cytosol)
   Genes: ISOVA_RS02145

23. ATP:dTDP phosphotransferase, EC 2.7.4.6
   ATP + dTDP ⇌ ADP + TTP  (cytosol)
   Genes: ISOVA_RS05930

24. ATP:dCMP phosphotransferase, EC 2.7.4.14, 2.7.4.25
   ATP + H+ + dCMP ⇌ ADP + dCDP  (cytosol)
   Genes: ISOVA_RS07575

25. NADPH:oxidized-thioredoxin oxidoreductase, EC 1.6.4.5, 1.8.1.9
   NADPH + H+ + trdox ⇌ NADP + trdrd  (cytosol)
   Genes: ISOVA_RS15175 and ISOVA_RS05810 and ISOVA_RS08520

26. 2'-Deoxyuridine 5'-diphosphate:oxidized-thioredoxin 2'-oxidoreductase, EC 1.17.4.1
   UDP + trdrd → H2O + dUDP + trdox  (cytosol)
   Genes: ISOVA_RS11480 and ISOVA_RS11485 and ISOVA_RS11490

27. ATP:CDP phosphotransferase, EC 2.7.4.6
   ATP + CDP ⇌ ADP + CTP  (cytosol)
   Genes: ISOVA_RS05930

28. UTP:ammonia ligase(ADP-forming), EC 6.3.4.2
   ATP + NH3 + UTP ⇌ ADP + Phosphate + CTP + 2 H+  (cytosol)
   Genes: ISOVA_RS06855

29. CTP aminohydrolase, EC 3.5.4.13
   H2O + CTP + H+ → NH3 + UTP  (cytosol)
   Genes: ISOVA_RS01425

30. UTP:L-glutamine amido-ligase (ADP-forming), EC 6.3.4.2
   H2O + ATP + L-Glutamine + UTP → ADP + Phosphate + L-Glutamate + CTP + 2 H+  (cytosol)
   Genes: ISOVA_RS06855

31. UTP:cytidine 5'-phosphotransferase, EC 2.7.1.48
   UTP + Cytidine ⇌ UDP + CMP + H+  (cytosol)
   Genes: ISOVA_RS06775

32. ATP:UDP phosphotransferase, EC 2.7.4.6
   ATP + UDP ⇌ ADP + UTP  (cytosol)
   Genes: ISOVA_RS05930

33. 2'-Deoxycytidine 5'-monophosphate phosphohydrolase, EC 3.1.3.-, 3.1.3.5
   H2O + dCMP → Phosphate + Deoxycytidine  (cytosol)
   Genes: ISOVA_RS14850 and ISOVA_RS01730

34. Deoxycytidine aminohydrolase, EC 3.5.4.14, 3.5.4.5
   H2O + H+ + Deoxycytidine → NH3 + Deoxyuridine  (cytosol)
   Genes: ISOVA_RS04865

35. Orotidine-5'-phosphate:diphosphate phospho-alpha-D-ribosyl-transferase, EC 2.4.2.10
   PRPP + Orotate → PPi + H+ + Orotidylic acid  (cytosol)
   Genes: ISOVA_RS01505

36. orotidine-5'-phosphate carboxy-lyase (UMP-forming), EC 4.1.1.23
   H+ + Orotidylic acid → CO2 + UMP  (cytosol)
   Genes: ISOVA_RS08075

37. (S)-Dihydroorotate amidohydrolase, EC 3.5.2.3
   H2O + S-Dihydroorotate ⇌ H+ + N-Carbamoyl-L-aspartate  (cytosol)
   Genes: ISOVA_RS08095

38. 2',3'-Cyclic CMP 3'-nucleotidohydrolase, EC 3.1.4.16
   H2O + 2',3'-Cyclic CMP → H+ + 3'-CMP  (cytosol)
   Genes: ISOVA_RS09825

39. Cytidine-5'-monophosphate phosphohydrolase, EC 3.1.3.5, 3.1.3.91
   H2O + CMP → Phosphate + Cytidine  (cytosol)
   Genes: ISOVA_RS14850 and ISOVA_RS01730

40. GTP:cytidine 5'-phosphotransferase, EC 2.7.1.-, 2.7.1.48
   GTP + Cytidine ⇌ GDP + CMP + H+  (cytosol)
   Genes: ISOVA_RS06775

41. ATP:cytidine 5'-phosphotransferase, EC 2.7.1.-, 2.7.1.213, 2.7.1.48
   ATP + Cytidine ⇌ ADP + CMP + H+  (cytosol)
   Genes: ISOVA_RS06775

42. Cytidine aminohydrolase, EC 3.5.4.5
   H2O + H+ + Cytidine → NH3 + Uridine  (cytosol)
   Genes: ISOVA_RS04865

43. 2',3'-Cyclic UMP 3'-nucleotidohydrolase, EC 3.1.4.16
   H2O + 2',3'-Cyclic UMP → H+ + 3'-UMP  (cytosol)
   Genes: ISOVA_RS09825

44. hydrogen-carbonate:L-glutamine amido-ligase (ADP-forming, carbamate-phosphorylating), EC 6.3.5.5
   H2O + 2 ATP + L-Glutamine + H2CO3 → 2 ADP + Phosphate + L-Glutamate + 2 H+ + Carbamoylphosphate  (cytosol)
   Genes: ISOVA_RS08080 and ISOVA_RS08085

45. Carbamoyl-phosphate:L-aspartate carbamoyltransferase, EC 2.1.3.2
   L-Aspartate + Carbamoylphosphate → Phosphate + H+ + N-Carbamoyl-L-aspartate  (cytosol)
   Genes: ISOVA_RS08100

Subsystem: Pyrimidine metabolism